Pathway: Valine, leucine and isoleucine biosynthesis - Klebsiella pneumoniae subsp. pneumoniae KPNIH27
KEGG pathway kpz00290
Organism: Klebsiella pneumoniae subsp. pneumoniae KPNIH27 (Prokaryotes > Bacteria > Enterobacteria > Klebsiella)
Projected from a reference pathway through KEGG orthologs, so not all of it need apply to this organism.
Only part of this genome's gene assignments is listed here.
Class: Metabolism > Amino acid metabolism

## Isoleucine biosynthesis, threonine => 2-oxobutanoate => isoleucine (module M00570, complete in this genome)
1) L-Threonine => 2-Oxobutanoate. L-Threonine <=> 2-Oxobutanoate + Ammonia (R00996, EC 4.3.1.19). Catalysed by threonine dehydratase: KPNIH27_00655, KPNIH27_15975.
2) 2-Oxobutanoate => (S)-2-Aceto-2-hydroxybutanoate. Pyruvate + 2-Oxobutanoate <=> (S)-2-Aceto-2-hydroxybutanoate + CO2 (R08648, EC 2.2.1.6). Catalysed by acetolactate synthase II small subunit: ilvM (KPNIH27_00640).
3) (S)-2-Aceto-2-hydroxybutanoate <=> (R)-3-Hydroxy-3-methyl-2-oxopentanoate. Reaction R05069.
4) (R)-3-Hydroxy-3-methyl-2-oxopentanoate <=> (R)-2,3-Dihydroxy-3-methylpentanoate. Reaction R05068.
5) (R)-2,3-Dihydroxy-3-methylpentanoate => (S)-3-Methyl-2-oxopentanoic acid. Reaction R05070.
6) (S)-3-Methyl-2-oxopentanoic acid => L-Isoleucine. L-Isoleucine + 2-Oxoglutarate <=> (S)-3-Methyl-2-oxopentanoic acid + L-Glutamate (R02199, EC 2.6.1.42). Catalysed by branched-chain amino acid aminotransferase: KPNIH27_00645.

## Leucine biosynthesis, 2-oxoisovalerate => 2-oxoisocaproate (module M00432, complete in this genome)
1) 3-Methyl-2-oxobutanoic acid + Acetyl-CoA => alpha-Isopropylmalate. alpha-Isopropylmalate + CoA <=> Acetyl-CoA + 3-Methyl-2-oxobutanoic acid + H2O (R01213, EC 2.3.3.13). Catalysed by 2-isopropylmalate synthase: KPNIH27_03860, KPNIH27_19735.
2) alpha-Isopropylmalate <=> (2R,3S)-3-Isopropylmalate. alpha-Isopropylmalate <=> 2-Isopropylmaleate + H2O (R03968, EC 4.2.1.33). Catalysed by 3-isopropylmalate/(R)-2-methylmalate dehydratase small subunit: leuD (KPNIH27_03845). Then: (2R,3S)-3-Isopropylmalate <=> 2-Isopropylmaleate + H2O (R04001, EC 4.2.1.33). Catalysed by 3-isopropylmalate/(R)-2-methylmalate dehydratase small subunit: leuD.
3) (2R,3S)-3-Isopropylmalate => 4-Methyl-2-oxopentanoate. Reaction R04426 then R01652.

## Further reactions
- Pyruvate => (S)-2-Acetolactate. (S)-2-Acetolactate + CO2 <=> 2 Pyruvate (R00226, EC 2.2.1.6). Catalysed by acetolactate synthase II small subunit: ilvM.
- 3-Methyl-2-oxobutanoic acid => L-Valine. L-Valine + 2-Oxoglutarate <=> 3-Methyl-2-oxobutanoic acid + L-Glutamate (R01214, EC 2.6.1.42). Catalysed by branched-chain amino acid aminotransferase: KPNIH27_00645.
- (R)-2-Methylmalate => 2-Methylmaleate. (R)-2-Methylmalate <=> 2-Methylmaleate + H2O (R03896, EC 4.2.1.35). Catalysed by 3-isopropylmalate/(R)-2-methylmalate dehydratase small subunit: leuD.
- 2-Methylmaleate => D-erythro-3-Methylmalate. 2-Methylmaleate + H2O <=> D-erythro-3-Methylmalate (R03898, EC 4.2.1.35). Catalysed by 3-isopropylmalate/(R)-2-methylmalate dehydratase small subunit: leuD.
- 3-Methyl-2-oxobutanoic acid <=> L-Valine. L-Valine + Pyruvate <=> 3-Methyl-2-oxobutanoic acid + L-Alanine (R01215, EC 2.6.1.66). Catalysed by valine--pyruvate aminotransferase: avtA (KPNIH27_24310).
- L-Leucine <=> 4-Methyl-2-oxopentanoate. L-Leucine + 2-Oxoglutarate <=> 4-Methyl-2-oxopentanoate + L-Glutamate (R01090, EC 2.6.1.42). Catalysed by branched-chain amino acid aminotransferase: KPNIH27_00645.

## Modules complete in this genome
- Valine/isoleucine biosynthesis, pyruvate => valine / 2-oxobutanoate => isoleucine (M00019)
- Isoleucine biosynthesis, threonine => 2-oxobutanoate => isoleucine (M00570)
- Leucine biosynthesis, 2-oxoisovalerate => 2-oxoisocaproate (M00432)
